Pentose phosphate pathway in Physcomitrium patens
Subsystem of Physcomitrella_patens_SEED_model (dengxiao01/model_contorl), a genome-scale metabolic model of Physcomitrium patens. It holds 17 reactions and 29 genes.
The model file names no subsystems; reactions are grouped by the subsystem or pathway that their identifiers have in BiGG, VMH, KEGG or MetaCyc, so a group may be only a fragment of its pathway.

1. ATP D ribose 5 phosphate diphosphotransferase, EC 2.7.6.1
   ATP + ribose-5-phosphate → AMP + H+ + PRPP  (cytosol_0)
   Genes: Phpat.015G075800.1 or Phpat.011G070900.1 or Phpat.011G065100.1 or Phpat.007G033800.1

2. D ribose 5 phosphate aldose ketose isomerase, EC 5.3.1.6
   ribose-5-phosphate ⇌ D-Ribulose5-phosphate  (cytosol_0)
   Genes: Phpat.016G041100.1 or Phpat.005G079400.1

3. D ribose 5 phosphate aldose ketose isomerase n0, EC 5.3.1.6
   ribose-5-phosphate ⇌ D-Ribulose5-phosphate  (nucleus_0)
   Genes: Phpat.016G041100.1 or Phpat.005G079400.1

4. 6-Phospho-D-gluconate:NADP+ 2-oxidoreductase (decarboxylating), EC 1.1.1.351, 1.1.1.44
   NADP + 6-Phospho-D-gluconate → NADPH + CO2 + D-Ribulose5-phosphate  (mitochondria_0)
   Genes: Phpat.012G037200.1 or Phpat.013G074300.1 or Phpat.009G090800.1

5. Sedoheptulose 7 phosphate D glyceraldehyde 3 phosphate glycolaldehyde transferase d0, EC 2.2.1.1
   Glyceraldehyde3-phosphate + Sedoheptulose7-phosphate ⇌ ribose-5-phosphate + D-Xylulose5-phosphate  (stroma_0)
   Genes: Phpat.010G039700.1 or Phpat.010G041400.1 or Phpat.005G004000.1 or Phpat.009G015000.1

6. ATP D ribose 5 phosphate diphosphotransferase d0, EC 2.7.6.1
   ATP + ribose-5-phosphate → AMP + H+ + PRPP  (stroma_0)
   Genes: Phpat.015G075800.1 or Phpat.011G070900.1 or Phpat.011G065100.1 or Phpat.007G033800.1

7. D ribose 5 phosphate aldose ketose isomerase d0, EC 5.3.1.6
   ribose-5-phosphate ⇌ D-Ribulose5-phosphate  (stroma_0)
   Genes: Phpat.016G041100.1 or Phpat.005G079400.1

8. D-Ribulose-5-phosphate 3-epimerase, EC 5.1.3.1
   D-Ribulose5-phosphate ⇌ D-Xylulose5-phosphate  (stroma_0)
   Genes: Phpat.007G091500.1 or Phpat.001G034300.1 or Phpat.011G014600.1 or Phpat.018G045300.1

9. beta D Fructose 6 phosphate D glyceraldehyde 3 phosphate glycolaldehyde transferase d0, EC 2.2.1.1
   Glyceraldehyde3-phosphate + 6-O-phosphonato-beta-D-fructofuranose ⇌ D-Xylulose5-phosphate + D-Erythrose4-phosphate  (stroma_0)
   Genes: Phpat.010G039700.1 or Phpat.010G041400.1 or Phpat.005G004000.1 or Phpat.009G015000.1

10. TRANSALDOL-RXN, EC 2.2.1.2
   Glyceraldehyde3-phosphate + Sedoheptulose7-phosphate ⇌ D-Erythrose4-phosphate + 6-O-phosphonato-beta-D-fructofuranose  (stroma_0)
   Genes: Phpat.015G028600.1

11. ATP:D-Gluconate 6-phosphotransferase, EC 2.7.1.12
   ATP + GLCN → ADP + H+ + 6-Phospho-D-gluconate  (cytosol_0)
   Genes: Phpat.005G009400.1

12. 6-Phospho-D-gluconate:NADP+ 2-oxidoreductase (decarboxylating), EC 1.1.1.351, 1.1.1.44
   NADP + 6-Phospho-D-gluconate → NADPH + CO2 + D-Ribulose5-phosphate  (cytosol_0)
   Genes: Phpat.012G037200.1 or Phpat.013G074300.1 or Phpat.009G090800.1

13. 6-Phospho-D-glucono-1,5-lactone lactonohydrolase, EC 3.1.1.31
   H2O + 6-phospho-D-glucono-1-5-lactone ⇌ H+ + 6-Phospho-D-gluconate  (cytosol_0)
   Genes: Phpat.002G153100.1

14. beta-D-Glucose-6-phosphate:NADP+ 1-oxoreductase, EC 1.1.1.49
   NADP + beta-D-Glucose 6-phosphate ⇌ NADPH + H+ + 6-phospho-D-glucono-1-5-lactone  (cytosol_0)
   Genes: Phpat.011G090100.1 or Phpat.010G013200.1 or Phpat.007G011000.1 or Phpat.1Z048100.1 or Phpat.001G091300.1 or Phpat.014G007800.1 or Phpat.024G030400.1 or Phpat.014G049900.1 or Phpat.020G043300.1

15. beta-D-Glucose-6-phosphate:NADP+ 1-oxoreductase, EC 1.1.1.49
   NADP + beta-D-Glucose 6-phosphate ⇌ NADPH + H+ + 6-phospho-D-glucono-1-5-lactone  (stroma_0)
   Genes: Phpat.011G090100.1 or Phpat.010G013200.1 or Phpat.007G011000.1 or Phpat.1Z048100.1 or Phpat.001G091300.1 or Phpat.014G007800.1 or Phpat.024G030400.1 or Phpat.014G049900.1 or Phpat.020G043300.1

16. 6-Phospho-D-glucono-1,5-lactone lactonohydrolase, EC 3.1.1.31
   H2O + 6-phospho-D-glucono-1-5-lactone ⇌ H+ + 6-Phospho-D-gluconate  (stroma_0)
   Genes: Phpat.002G153100.1

17. 6-Phospho-D-gluconate:NADP+ 2-oxidoreductase (decarboxylating), EC 1.1.1.351, 1.1.1.44
   NADP + 6-Phospho-D-gluconate → NADPH + CO2 + D-Ribulose5-phosphate  (stroma_0)
   Genes: Phpat.012G037200.1 or Phpat.013G074300.1 or Phpat.009G090800.1